One subsystem of AGORA2 Streptococcus mutans 4SM1, a genome-scale metabolic model of Streptococcus mutans 4SM1, version 2.01: 13 reactions and 15 genes.

1. ATP:Sedoheptulose 1-Phosphotransferase, EC 2.7.1.3
   Sedoheptulose + ATP ⇌ Sedoheptulose 1-phosphate + ADP + H+  (cytosol)
   Genes: SMU22_RS07115

2. Phosphopentomutase, EC 5.4.2.-, 5.4.2.2, 5.4.2.7
   alpha-D-Ribose 1-phosphate ⇌ alpha-D-Ribose 5-phosphate  (cytosol)
   Genes: SMU22_RS08150 or WP_002272387.1

3. Phosphoribosylpyrophosphate Synthetase, EC 2.7.6.1
   ATP + alpha-D-Ribose 5-phosphate ⇌ AMP + H+ + 5-Phospho-alpha-D-ribose 1-diphosphate  (cytosol)
   Genes: SMU22_RS07855 or SMU22_RS06115

4. Ribose-5-Phosphate Isomerase, EC 5.3.1.6
   alpha-D-Ribose 5-phosphate ⇌ D-ribulose 5-phosphate(2-)  (cytosol)
   Genes: 857150.3.235_39.peg

5. Ribulose 5-Phosphate 3-Epimerase, EC 5.1.3.1
   D-ribulose 5-phosphate(2-) ⇌ D-xylulose 5-phosphate(2-)  (cytosol)
   Genes: (rpe or SMU22_RS02690) or (WP_002266208.1 or SMU22_RS05015)

6. Transketolase, EC 2.2.1.1
   alpha-D-Ribose 5-phosphate + D-xylulose 5-phosphate(2-) ⇌ Glyceraldehyde 3-phosphate + Sedoheptulose 7-phosphate  (cytosol)
   Genes: 857150.3.1686_42.peg

7. 2-Deoxy-D-ribose-5-phosphate acetaldehyde-lyase, EC 4.1.2.4
   2-deoxy-D-ribose 5-phosphate(2-) ⇌ Acetaldehyde + Glyceraldehyde 3-phosphate  (cytosol)
   Genes: SMU22_RS07100

8. Transketolase, EC 2.2.1.1
   D-Erythrose 4-phosphate + D-xylulose 5-phosphate(2-) ⇌ D-Fructose 6-phosphate + Glyceraldehyde 3-phosphate  (cytosol)
   Genes: 857150.3.1686_42.peg

9. ATPSedoheptulose 7-phosphate 1-phosphotransferase, EC 2.7.1.11
   ATP + Sedoheptulose 7-phosphate → ADP + H+ + Sedoheptulose 1,7-bisphosphate  (cytosol)
   Genes: WP_002265524.1 or SMU22_RS07395

10. Sedoheptulose 1,7-bisphosphate D-glyceraldehyde-3-phosphate-lyase, EC 4.1.2.13
   Sedoheptulose 1,7-bisphosphate ⇌ Dihydroxyacetone phosphate + D-Erythrose 4-phosphate  (cytosol)
   Genes: SMU22_RS01240

11. Xylitol Dehydrogenase (D-Xyulose-Forming), EC 1.1.1.9
   NAD+ + xylitol ⇌ H+ + NADH + D-xylulose  (cytosol)

12. Xylulokinase, EC 2.7.1.17
   ATP + D-xylulose → ADP + H+ + D-xylulose 5-phosphate(2-)  (cytosol)

13. 2-Deoxy-D-Ribose 1-Phosphate 1, 5-Phosphomutase Ec:5.4.2.7
   2-Deoxy-D-ribose 1-phosphate ⇌ 2-deoxy-D-ribose 5-phosphate(2-)  (cytosol)
   Genes: WP_002272387.1 or SMU22_RS08150

Subsystem: Pentose phosphate pathway